One subsystem of AGORA2 Escherichia coli P0304777 9, a genome-scale metabolic model of Escherichia coli P0304777 9, version 2.01: 20 reactions and 11 genes.

1. adenosylcobinamide-phosphate synthase, EC 6.3.1.10
   adenosyl-cobyric acid + 1-Aminopropan-2-ol + ATP → Adenosyl cobinamide + ADP + proton + hydrogenphosphate  (cytosol)
   Genes: 1116170.3.1201.peg

2. Adenosyl cobinamide kinase, EC 2.7.1.156
   Adenosyl cobinamide + ATP → Adenosyl cobinamide phosphate + ADP + proton  (cytosol)
   Genes: ECP03047779_RS11015

3. Adenosyl cobinamide phosphate guanyltransferase, EC 2.7.1.156
   Adenosyl cobinamide phosphate + GTP + proton → Adenosine-GDP-cobinamide + Diphosphate  (cytosol)
   Genes: 1116170.3.2153_35.peg

4. Adenosylcobalamin 5-phosphate synthase, EC 3.1.3.73
   Adenosine-GDP-cobinamide + N1-(alpha-D-ribosyl)-5,6-dimethylbenzimidazole → Adenosylcobalamin + GMP + proton  (cytosol)
   Genes: 1116170.3.2152_37.peg

5. cob(I)alamin adenosyltransferase, EC 2.5.1.17
   ATP + Cob(I)alamin + proton ⇌ Adenosylcobalamin + triphosphate(5-)  (cytosol)

6. Cobinamide adenyltransferase, EC 2.5.1.17
   ATP + Cobinamide + proton ⇌ Adenosyl cobinamide + triphosphate(5-)  (cytosol)
   Genes: ECP03047779_RS07240

7. Adenosyl cobinamide kinase (GTP), EC 2.7.1.156
   Adenosyl cobinamide + GTP → Adenosyl cobinamide phosphate + GDP + proton  (cytosol)
   Genes: ECP03047779_RS11015

8. adenosylcobinamide-phosphate synthase, EC 6.3.1.10
   adenosyl-cobyric acid + D-1-Aminopropan-2-ol O-phosphate + ATP → Adenosyl cobinamide phosphate + ADP + proton + hydrogenphosphate  (cytosol)
   Genes: 1116170.3.1201.peg

9. precorrin-4 C11-methyltransferase, EC 2.1.1.133
   S-Adenosyl-L-methionine + cobalt-precorrin 4 → S-Adenosyl-L-homocysteine + cobalt-precorrin 5 + proton  (cytosol)

10. S adenosyl L methionine precorrin 1 C methyltransferase
   S-Adenosyl-L-methionine + Precorrin 1 ⇌ S-Adenosyl-L-homocysteine + dihydrosirohydrochlorin  (cytosol)
   Genes: ECP03047779_RS17735

11. S adenosyl L methionine uroporphyrinogen III C methyltransferase
   S-Adenosyl-L-methionine + Uroporphyrinogen III ⇌ S-Adenosyl-L-homocysteine + proton + Precorrin 1  (cytosol)
   Genes: ECP03047779_RS17735

12. sirohydrochlorin dehydrogenase (NAD), EC 1.3.1.76, 2.1.1.107
   dihydrosirohydrochlorin + Nicotinamide adenine dinucleotide → proton + Nicotinamide adenine dinucleotide - reduced + sirohydrochlorin  (cytosol)
   Genes: 1116170.3.3479_1.peg or 1116170.3.3479_1.peg

13. sirohydrochlorin ferrochelatase, EC 2.1.1.107, 1.3.1.76, 4.99.1.4
   Fe2+ + sirohydrochlorin → 3 proton + Siroheme  (cytosol)
   Genes: ECP03047779_RS17735

14. precorrin-5 C1-methyltransferase, EC 2.1.1.-
   S-Adenosyl-L-methionine + cobalt-precorrin 5 + Water → Acetaldehyde + S-Adenosyl-L-homocysteine + cobalt-precorrin 6 + proton  (cytosol)

15. Oxygen Independent coproporphyrinogen-III oxidase, EC 1.3.99.22
   2 S-Adenosyl-L-methionine + Coproporphyrinogen III → 2 Carbon dioxide + 2 5-Deoxyadenosine + 2 L-methionine + Protoporphyrinogen IX  (cytosol)
   Genes: ECP03047779_RS20630

16. protoporphyrinogen oxidase (anaerobic), EC 1.3.3.4
   3 Fumarate + Protoporphyrinogen IX → Protoporphyrin + 3 Succinate  (cytosol)
   Genes: ECP03047779_RS20555

17. cob(II)yrinic acid a,c-diamide reductase, EC 1.16.8.1
   2 Cob(II)yrinate a,c diamide + Nicotinamide adenine dinucleotide - reduced → 2 Cob(I)yrinate a,c diamide + proton + Nicotinamide adenine dinucleotide  (cytosol)

18. cob(I)yrinic acid a,c-diamide adenosyltransferase, EC 2.5.1.17
   ATP + Cob(I)yrinate a,c diamide + proton → Adenosyl cobyrinate diamide + triphosphate(5-)  (cytosol)
   Genes: 1116170.3.1422_29.peg

19. L threonine kinase, EC 2.7.1.177
   ATP + L-threonine → ADP + proton + L-Threonine O-3-phosphate  (cytosol)

20. alpha-ribazole 5-phosphate phosphatase, EC 3.1.3.-
   N1-(5-Phospho-alpha-D-ribosyl)-5,6-dimethylbenzimidazole + Water → hydrogenphosphate + N1-(alpha-D-ribosyl)-5,6-dimethylbenzimidazole  (cytosol)
   Genes: ECP03047779_RS03265

Genes: 1116170.3.2153_35.peg, 1116170.3.1201.peg, ECP03047779_RS11015, 1116170.3.2152_37.peg, ECP03047779_RS07240, ECP03047779_RS20630, 1116170.3.1422_29.peg, ECP03047779_RS17735, ECP03047779_RS20555, ECP03047779_RS03265, 1116170.3.3479_1.peg

Subsystem: Vitamin B12 metabolism